modelSCE_COL (edkerk/pcSecYeastSpecies): Reactions with no subsystem (part 38 of 122)
Organism: Saccharomyces cerevisiae S288C
21256 reactions and 874 genes.

reaction | equation | compartment | EC | gene rule | PMID
YML059C_ER no real function4 | YML059C_misf_G2 -> YML059C_misf_G3 | endoplasmic reticulum | - | - | -
YML059C_GPImisfoldII | YML059C_misf_G3 -> YML059C_misf_G4 | endoplasmic reticulum | - | - | -
YML059C sec Cue1p Ubc6p Ubc7p Hrd1p Hrd3p Der1p complex | YML059C_misf_G4 -> YML059C_misf_G5 | endoplasmic reticulum | - | - | -
YML059C_ERADM2_sec_Cue1p_Ubc6p_Ubc7p_Doa10p_complex | YML059C_misf_G4 -> YML059C_misf_G5 | endoplasmic reticulum | - | - | -
YML059C_cycle_accumulation | YML059C_misf -> YML059C_misf2 | endoplasmic reticulum | - | - | -
YML059C cycle accumulation sec acc kar2p complex | 420 H2O + 420 ATP + YML059C_misf2 -> 420 H+ + 420 phosphate + 420 ADP + YML059C_misfolding_acc | endoplasmic reticulum | - | - | -
YML059C ERAD sec Dsk2p Rad23p Uba1p complex | YML059C_misf_G6 -> YML059C_misfolding | cytoplasm | - | - | -
YML059C_degradation_misfolding_c | YML059C_misfolding -> YML059C_subunit | cytoplasm | - | - | -
r_YML059C_subunit_degradation | 2182 H2O + 2182 ATP + YML059C_subunit -> 2182 H+ + 2182 phosphate + 85 L-glutamate + 38 L-methionine + 85 L-alanine + 60 L-glutamine + 2182 ADP + 79 L-aspartate + 95 L-glycine + 74 L-arginine + 100 L-asparagine + 203 L-serine + 10 L-cysteine + 50 L-histidine + 105 L-isoleucine + 78 L-proline + 119 L-threonine + 16 L-tryptophan + 57 L-tyrosine + 169 L-leucine + 94 L-lysine + 71 L-phenylalanine + 92 L-valine | cytoplasm | - | - | -
YML059C_COPII_TransM_ERGL1B_sec_Sec12p_Sar1p_Sec23p_Sec24p_Bet1p_Bos1p_complex Pre budding complex forming for soluble proteins | H2O + GTP + YML059C -> H+ + phosphate + GDP + YML059C_COP_coated | endoplasmic reticulum | - | - | -
YML059C Mature | YML059C -> YML059C_mature | Golgi | - | - | -
YML075C_degradation_misfolding_c | YML075C_misfolding -> YML075C_subunit | cytoplasm | - | - | -
r_YML075C_subunit_degradation | 1342 H2O + 1342 ATP + YML075C_subunit -> 1342 H+ + 1342 phosphate + 55 L-glutamate + 24 L-methionine + 88 L-alanine + 25 L-glutamine + 1342 ADP + 47 L-aspartate + 59 L-glycine + 41 L-arginine + 49 L-asparagine + 99 L-serine + 17 L-cysteine + 18 L-histidine + 67 L-isoleucine + 36 L-proline + 63 L-threonine + 8 L-tryptophan + 32 L-tyrosine + 111 L-leucine + 62 L-lysine + 45 L-phenylalanine + 88 L-valine | cytoplasm | - | - | -
YML075C M8 GLNG Golgi N linked glycosylation I sec Och1p complex | 6 GDP-alpha-D-mannose + YML075C_M8 -> 6 GDP + YML075C_M8_GNG_G1 | Golgi | - | - | -
YML075C M8 GLNG Golgi N linked glycosylation II sec MPOLI complex | 54 GDP-alpha-D-mannose + YML075C_M8_GNG_G1 -> 54 GDP + YML075C_M8_GNG_G2 | Golgi | - | - | -
YML075C M8 GLNG Golgi N linked glycosylation III sec MPoLII complex | 180 GDP-alpha-D-mannose + YML075C_M8_GNG_G2 -> 180 GDP + YML075C_M8_GNG_G3 | Golgi | - | - | -
YML075C M8 GLNG Golgi N linked glycosylation II sec Mnn1p Mnn2p Mnn5p complex | 6 GDP-alpha-D-mannose + YML075C_M8_GNG_G3 -> 6 GDP + YML075C_M8_GNG_G4 | Golgi | - | - | -
YML075C_M8_GNG_G4 Mature | YML075C_M8_GNG_G4 -> YML075C_M8_GNG_G4_mature | Golgi | - | - | -
YML081C_A folding into m | YML081C_A_peptide -> YML081C_A_folding | mitochondrion | - | - | -
YML081C_A Misfolding | YML081C_A_folding -> YML081C_A_misfolding | mitochondrion | - | - | -
YML081C_A Misfolding | YML081C_A_misfolding -> YML081C_A_subunit | mitochondrion | - | - | -
YML082W folding into n | YML082W_peptide -> YML082W_folding | nucleus | - | - | -
YML082W Misfolding | YML082W_folding -> YML082W_misfolding | nucleus | - | - | -
YML082W Misfolding | YML082W_misfolding -> YML082W_subunit | nucleus | - | - | -
YML086C folding into m | YML086C_peptide -> YML086C_folding | mitochondrion | - | - | -
YML086C Misfolding | YML086C_folding -> YML086C_misfolding | mitochondrion | - | - | -
YML086C Misfolding | YML086C_misfolding -> YML086C_subunit | mitochondrion | - | - | -
YML106W folding into n | YML106W_peptide -> YML106W_folding | nucleus | - | - | -
YML106W Misfolding | YML106W_folding -> YML106W_misfolding | nucleus | - | - | -
YML106W Misfolding | YML106W_misfolding -> YML106W_subunit | nucleus | - | - | -
YML110C folding into m | YML110C_peptide -> YML110C_folding | mitochondrion | - | - | -
YML110C Misfolding | YML110C_folding -> YML110C_misfolding | mitochondrion | - | - | -
YML110C Misfolding | YML110C_misfolding -> YML110C_subunit | mitochondrion | - | - | -
YML120C folding into m | YML120C_peptide -> YML120C_folding | mitochondrion | - | - | -
YML120C Misfolding | YML120C_folding -> YML120C_misfolding | mitochondrion | - | - | -
YML120C Misfolding | YML120C_misfolding -> YML120C_subunit | mitochondrion | - | - | -
YML123C ERAD misfold sec Kar2p complex | 15 H2O + 15 ATP + YML123C -> 15 H+ + 15 phosphate + 15 ADP + YML123C_misf | endoplasmic reticulum | - | - | -
YML123C_ERAD2B | YML123C_misf -> YML123C_misf_G1 | endoplasmic reticulum | - | - | -
YML123C_ER no real function3 | YML123C_misf_G1 -> YML123C_misf_G2 | endoplasmic reticulum | - | - | -
YML123C_ER no real function4 | YML123C_misf_G2 -> YML123C_misf_G3 | endoplasmic reticulum | - | - | -
YML123C_GPImisfoldII | YML123C_misf_G3 -> YML123C_misf_G4 | endoplasmic reticulum | - | - | -
YML123C_Survaliancecplx formation of misfoled protein_Yos9p_Hrd3p_Hrd1p_Usa1p_Der1p | YML123C_misf_G4 -> YML123C_misf_G5 | endoplasmic reticulum | - | - | -
YML123C_cycle_accumulation | YML123C_misf -> YML123C_misf2 | endoplasmic reticulum | - | - | -
YML123C cycle accumulation sec acc kar2p complex | 150 H2O + 150 ATP + YML123C_misf2 -> 150 H+ + 150 phosphate + 150 ADP + YML123C_misfolding_acc | endoplasmic reticulum | - | - | -
YML123C ERAD sec Dsk2p Rad23p Uba1p complex | YML123C_misf_G6 -> YML123C_misfolding | cytoplasm | - | - | -
YML123C_degradation_misfolding_c | YML123C_misfolding -> YML123C_subunit | cytoplasm | - | - | -
r_YML123C_subunit_degradation | 763 H2O + 763 ATP + YML123C_subunit -> 763 H+ + 763 phosphate + 28 L-glutamate + 14 L-methionine + 52 L-alanine + 20 L-glutamine + 763 ADP + 27 L-aspartate + 54 L-glycine + 20 L-arginine + 23 L-asparagine + 35 L-serine + 12 L-cysteine + 18 L-histidine + 54 L-isoleucine + 19 L-proline + 39 L-threonine + 9 L-tryptophan + 20 L-tyrosine + 58 L-leucine + 25 L-lysine + 30 L-phenylalanine + 31 L-valine | cytoplasm | - | - | -
YML123C_COPII_TransM_ERGL1B_sec_Sec12p_Sar1p_Sec23p_Sec24p_Bet1p_Bos1p_complex Pre budding complex forming for soluble proteins | H2O + GTP + YML123C -> H+ + phosphate + GDP + YML123C_COP_coated | endoplasmic reticulum | - | - | -
YML123C Mature | YML123C -> YML123C_mature | Golgi | - | - | -
YML125C ERAD misfold sec Kar2p complex | 8 H2O + 8 ATP + YML125C -> 8 H+ + 8 phosphate + 8 ADP + YML125C_misf | endoplasmic reticulum | - | - | -
YML125C_ERAD2B | YML125C_misf -> YML125C_misf_G1 | endoplasmic reticulum | - | - | -
YML125C_ER no real function3 | YML125C_misf_G1 -> YML125C_misf_G2 | endoplasmic reticulum | - | - | -
YML125C_ER no real function4 | YML125C_misf_G2 -> YML125C_misf_G3 | endoplasmic reticulum | - | - | -
YML125C_GPImisfoldII | YML125C_misf_G3 -> YML125C_misf_G4 | endoplasmic reticulum | - | - | -
YML125C_Survaliancecplx formation of misfoled protein_Yos9p_Hrd3p_Hrd1p_Usa1p_Der1p | YML125C_misf_G4 -> YML125C_misf_G5 | endoplasmic reticulum | - | - | -
YML125C_cycle_accumulation | YML125C_misf -> YML125C_misf2 | endoplasmic reticulum | - | - | -
YML125C cycle accumulation sec acc kar2p complex | 80 H2O + 80 ATP + YML125C_misf2 -> 80 H+ + 80 phosphate + 80 ADP + YML125C_misfolding_acc | endoplasmic reticulum | - | - | -
YML125C ERAD sec Dsk2p Rad23p Uba1p complex | YML125C_misf_G6 -> YML125C_misfolding | cytoplasm | - | - | -
YML125C_degradation_misfolding_c | YML125C_misfolding -> YML125C_subunit | cytoplasm | - | - | -
r_YML125C_subunit_degradation | 378 H2O + 378 ATP + YML125C_subunit -> 378 H+ + 378 phosphate + 17 L-glutamate + 6 L-methionine + 15 L-alanine + 7 L-glutamine + 378 ADP + 19 L-aspartate + 20 L-glycine + 13 L-arginine + 13 L-asparagine + 21 L-serine + L-cysteine + 6 L-histidine + 19 L-isoleucine + 14 L-proline + 15 L-threonine + 4 L-tryptophan + 19 L-tyrosine + 32 L-leucine + 18 L-lysine + 9 L-phenylalanine + 24 L-valine | cytoplasm | - | - | -
YML125C_COPII_TransM_ERGL1B_sec_Sec12p_Sar1p_Sec23p_Sec24p_Bet1p_Bos1p_complex Pre budding complex forming for soluble proteins | H2O + GTP + YML125C -> H+ + phosphate + GDP + YML125C_COP_coated | endoplasmic reticulum | - | - | -
YML125C Mature | YML125C -> YML125C_mature | Golgi | - | - | -
YML126C folding into n | YML126C_peptide -> YML126C_folding | nucleus | - | - | -
YML126C Misfolding | YML126C_folding -> YML126C_misfolding | nucleus | - | - | -
YML126C Misfolding | YML126C_misfolding -> YML126C_subunit | nucleus | - | - | -
YML130C_DSB_PDI_BIP_NEFS_complex Formation of folding complex with Kar2ATP and disulfide bond formation | 14.1 H2O + 14.1 ATP + YML130C -> 14.1 H+ + 14.1 phosphate + 14.1 ADP + YML130C_Kar2ATPcplx | endoplasmic reticulum | - | - | -
YML130C_degradation_misfolding_c | YML130C_misfolding -> YML130C_subunit | cytoplasm | - | - | -
r_YML130C_subunit_degradation | 708 H2O + 708 ATP + YML130C_subunit -> 708 H+ + 708 phosphate + 34 L-glutamate + 10 L-methionine + 27 L-alanine + 18 L-glutamine + 708 ADP + 43 L-aspartate + 23 L-glycine + 21 L-arginine + 49 L-asparagine + 35 L-serine + 13 L-cysteine + 6 L-histidine + 33 L-isoleucine + 14 L-proline + 33 L-threonine + 11 L-tryptophan + 21 L-tyrosine + 46 L-leucine + 45 L-lysine + 36 L-phenylalanine + 28 L-valine | cytoplasm | - | - | -
YML130C DSB M8 GLNG Golgi N linked glycosylation I sec Och1p complex | 9 GDP-alpha-D-mannose + YML130C_DSB_M8 -> 9 GDP + YML130C_DSB_M8_GNG_G1 | Golgi | - | - | -
YML130C DSB M8 GLNG Golgi N linked glycosylation II sec MPOLI complex | 81 GDP-alpha-D-mannose + YML130C_DSB_M8_GNG_G1 -> 81 GDP + YML130C_DSB_M8_GNG_G2 | Golgi | - | - | -
YML130C DSB M8 GLNG Golgi N linked glycosylation III sec MPoLII complex | 270 GDP-alpha-D-mannose + YML130C_DSB_M8_GNG_G2 -> 270 GDP + YML130C_DSB_M8_GNG_G3 | Golgi | - | - | -
YML130C DSB M8 GLNG Golgi N linked glycosylation II sec Mnn1p Mnn2p Mnn5p complex | 9 GDP-alpha-D-mannose + YML130C_DSB_M8_GNG_G3 -> 9 GDP + YML130C_DSB_M8_GNG_G4 | Golgi | - | - | -
YML130C_DSB_M8_GNG_G4 Mature | YML130C_DSB_M8_GNG_G4 -> YML130C_DSB_M8_GNG_G4_mature | Golgi | - | - | -
YMR006C_GPI_the luminal part of the protein is attached to a GPI anchor via a phosphoethanolaminethe luminal part of the protein is attached to a GPI anchor via a phosphoethanolamine_GPIR_complex | 6-O-2-O-((2-aminoethyl)phosphoryl)-alpha-D-mannosyl-(1-2)-{alpha-D-mannosyl-2-O-((2-aminoethyl)phosphoryl)-(1-2)-alpha-D-mannosyl-(1-6)-2-O-((2-aminoethyl)phosphoryl)-alpha-D-mannosyl-(1-4)-alpha-D-glucosaminyl}-O-acyl-1-phosphatidyl-1D-myo-inositol + YMR006C -> H2O + YMR006C_GPI_G1 | endoplasmic reticulum | - | - | -
YMR006C_GPI_removal of the unsaturated acyl chain at the sn-2 position of diacylglycerol to form lyso-GPI_Per1p | H2O + YMR006C_GPI_G2 -> oleate + YMR006C_GPI_G3 | endoplasmic reticulum | - | - | -
YMR006C_GPI_C26 saturated acyl chain is transferred to the sn-2 position_Gup1p | hexacosanoyl-CoA + YMR006C_GPI_G3 -> H+ + CoA + YMR006C_GPI_G4 | endoplasmic reticulum | - | - | -
YMR006C_degradation_misfolding_c | YMR006C_misfolding -> YMR006C_subunit | cytoplasm | - | - | -
r_YMR006C_subunit_degradation | 893 H2O + 893 ATP + YMR006C_subunit -> 893 H+ + 893 phosphate + 25 L-glutamate + 14 L-methionine + 55 L-alanine + 12 L-glutamine + 893 ADP + 44 L-aspartate + 52 L-glycine + 17 L-arginine + 60 L-asparagine + 93 L-serine + 10 L-cysteine + 4 L-histidine + 35 L-isoleucine + 27 L-proline + 64 L-threonine + 11 L-tryptophan + 23 L-tyrosine + 59 L-leucine + 24 L-lysine + 29 L-phenylalanine + 30 L-valine | cytoplasm | - | - | -
YMR006C GPI G6 M8 GLNG Golgi N linked glycosylation I sec Och1p complex | 25 GDP-alpha-D-mannose + YMR006C_GPI_G6_M8 -> 25 GDP + YMR006C_GPI_G6_M8_GNG_G1 | Golgi | - | - | -
YMR006C GPI G6 M8 GLNG Golgi N linked glycosylation II sec MPOLI complex | 225 GDP-alpha-D-mannose + YMR006C_GPI_G6_M8_GNG_G1 -> 225 GDP + YMR006C_GPI_G6_M8_GNG_G2 | Golgi | - | - | -
YMR006C GPI G6 M8 GLNG Golgi N linked glycosylation III sec MPoLII complex | 750 GDP-alpha-D-mannose + YMR006C_GPI_G6_M8_GNG_G2 -> 750 GDP + YMR006C_GPI_G6_M8_GNG_G3 | Golgi | - | - | -
YMR006C GPI G6 M8 GLNG Golgi N linked glycosylation II sec Mnn1p Mnn2p Mnn5p complex | 25 GDP-alpha-D-mannose + YMR006C_GPI_G6_M8_GNG_G3 -> 25 GDP + YMR006C_GPI_G6_M8_GNG_G4 | Golgi | - | - | -
YMR006C_GPI_G6_M8_GNG_G4 Mature | YMR006C_GPI_G6_M8_GNG_G4 -> YMR006C_GPI_G6_M8_GNG_G4_mature | Golgi | - | - | -
YMR008C_GPI_the luminal part of the protein is attached to a GPI anchor via a phosphoethanolaminethe luminal part of the protein is attached to a GPI anchor via a phosphoethanolamine_GPIR_complex | 6-O-2-O-((2-aminoethyl)phosphoryl)-alpha-D-mannosyl-(1-2)-{alpha-D-mannosyl-2-O-((2-aminoethyl)phosphoryl)-(1-2)-alpha-D-mannosyl-(1-6)-2-O-((2-aminoethyl)phosphoryl)-alpha-D-mannosyl-(1-4)-alpha-D-glucosaminyl}-O-acyl-1-phosphatidyl-1D-myo-inositol + YMR008C -> H2O + YMR008C_GPI_G1 | endoplasmic reticulum | - | - | -
YMR008C_GPI_removal of the unsaturated acyl chain at the sn-2 position of diacylglycerol to form lyso-GPI_Per1p | H2O + YMR008C_GPI_G2 -> oleate + YMR008C_GPI_G3 | endoplasmic reticulum | - | - | -
YMR008C_GPI_C26 saturated acyl chain is transferred to the sn-2 position_Gup1p | hexacosanoyl-CoA + YMR008C_GPI_G3 -> H+ + CoA + YMR008C_GPI_G4 | endoplasmic reticulum | - | - | -
YMR008C_degradation_misfolding_c | YMR008C_misfolding -> YMR008C_subunit | cytoplasm | - | - | -
r_YMR008C_subunit_degradation | 834 H2O + 834 ATP + YMR008C_subunit -> 834 H+ + 834 phosphate + 21 L-glutamate + 10 L-methionine + 56 L-alanine + 15 L-glutamine + 834 ADP + 47 L-aspartate + 51 L-glycine + 19 L-arginine + 60 L-asparagine + 71 L-serine + 9 L-cysteine + 6 L-histidine + 31 L-isoleucine + 24 L-proline + 46 L-threonine + 13 L-tryptophan + 19 L-tyrosine + 59 L-leucine + 21 L-lysine + 35 L-phenylalanine + 30 L-valine | cytoplasm | - | - | -
YMR008C GPI G6 M8 GLNG Golgi N linked glycosylation I sec Och1p complex | 19 GDP-alpha-D-mannose + YMR008C_GPI_G6_M8 -> 19 GDP + YMR008C_GPI_G6_M8_GNG_G1 | Golgi | - | - | -
YMR008C GPI G6 M8 GLNG Golgi N linked glycosylation II sec MPOLI complex | 171 GDP-alpha-D-mannose + YMR008C_GPI_G6_M8_GNG_G1 -> 171 GDP + YMR008C_GPI_G6_M8_GNG_G2 | Golgi | - | - | -
YMR008C GPI G6 M8 GLNG Golgi N linked glycosylation III sec MPoLII complex | 570 GDP-alpha-D-mannose + YMR008C_GPI_G6_M8_GNG_G2 -> 570 GDP + YMR008C_GPI_G6_M8_GNG_G3 | Golgi | - | - | -
YMR008C GPI G6 M8 GLNG Golgi N linked glycosylation II sec Mnn1p Mnn2p Mnn5p complex | 19 GDP-alpha-D-mannose + YMR008C_GPI_G6_M8_GNG_G3 -> 19 GDP + YMR008C_GPI_G6_M8_GNG_G4 | Golgi | - | - | -
YMR008C_GPI_G6_M8_GNG_G4 Mature | YMR008C_GPI_G6_M8_GNG_G4 -> YMR008C_GPI_G6_M8_GNG_G4_mature | Golgi | - | - | -
YMR011W_degradation_misfolding_c | YMR011W_misfolding -> YMR011W_subunit | cytoplasm | - | - | -
r_YMR011W_subunit_degradation | 703 H2O + 703 ATP + YMR011W_subunit -> 703 H+ + 703 phosphate + 24 L-glutamate + 21 L-methionine + 36 L-alanine + 15 L-glutamine + 703 ADP + 14 L-aspartate + 53 L-glycine + 20 L-arginine + 19 L-asparagine + 44 L-serine + 11 L-cysteine + 2 L-histidine + 48 L-isoleucine + 17 L-proline + 35 L-threonine + 10 L-tryptophan + 24 L-tyrosine + 37 L-leucine + 24 L-lysine + 43 L-phenylalanine + 45 L-valine | cytoplasm | - | - | -
YMR011W M8 GLNG Golgi N linked glycosylation I sec Och1p complex | GDP-alpha-D-mannose + YMR011W_M8 -> GDP + YMR011W_M8_GNG_G1 | Golgi | - | - | -
YMR011W M8 GLNG Golgi N linked glycosylation II sec MPOLI complex | 9 GDP-alpha-D-mannose + YMR011W_M8_GNG_G1 -> 9 GDP + YMR011W_M8_GNG_G2 | Golgi | - | - | -
YMR011W M8 GLNG Golgi N linked glycosylation III sec MPoLII complex | 30 GDP-alpha-D-mannose + YMR011W_M8_GNG_G2 -> 30 GDP + YMR011W_M8_GNG_G3 | Golgi | - | - | -
YMR011W M8 GLNG Golgi N linked glycosylation II sec Mnn1p Mnn2p Mnn5p complex | GDP-alpha-D-mannose + YMR011W_M8_GNG_G3 -> GDP + YMR011W_M8_GNG_G4 | Golgi | - | - | -
YMR011W_M8_GNG_G4 Mature | YMR011W_M8_GNG_G4 -> YMR011W_M8_GNG_G4_mature | Golgi | - | - | -
YMR013C ERAD misfold sec Kar2p complex | 13 H2O + 13 ATP + YMR013C -> 13 H+ + 13 phosphate + 13 ADP + YMR013C_misf | endoplasmic reticulum | - | - | -
YMR013C_ERAD2B | YMR013C_misf -> YMR013C_misf_G1 | endoplasmic reticulum | - | - | -
YMR013C_ER no real function3 | YMR013C_misf_G1 -> YMR013C_misf_G2 | endoplasmic reticulum | - | - | -
YMR013C_ER no real function4 | YMR013C_misf_G2 -> YMR013C_misf_G3 | endoplasmic reticulum | - | - | -
YMR013C_GPImisfoldII | YMR013C_misf_G3 -> YMR013C_misf_G4 | endoplasmic reticulum | - | - | -
YMR013C sec Cue1p Ubc6p Ubc7p Hrd1p Hrd3p Der1p complex | YMR013C_misf_G4 -> YMR013C_misf_G5 | endoplasmic reticulum | - | - | -
YMR013C_ERADM2_sec_Cue1p_Ubc6p_Ubc7p_Doa10p_complex | YMR013C_misf_G4 -> YMR013C_misf_G5 | endoplasmic reticulum | - | - | -
YMR013C_cycle_accumulation | YMR013C_misf -> YMR013C_misf2 | endoplasmic reticulum | - | - | -
YMR013C cycle accumulation sec acc kar2p complex | 130 H2O + 130 ATP + YMR013C_misf2 -> 130 H+ + 130 phosphate + 130 ADP + YMR013C_misfolding_acc | endoplasmic reticulum | - | - | -
YMR013C ERAD sec Dsk2p Rad23p Uba1p complex | YMR013C_misf_G6 -> YMR013C_misfolding | cytoplasm | - | - | -
YMR013C_degradation_misfolding_c | YMR013C_misfolding -> YMR013C_subunit | cytoplasm | - | - | -
r_YMR013C_subunit_degradation | 674 H2O + 674 ATP + YMR013C_subunit -> 674 H+ + 674 phosphate + 16 L-glutamate + 13 L-methionine + 17 L-alanine + 15 L-glutamine + 674 ADP + 17 L-aspartate + 26 L-glycine + 18 L-arginine + 24 L-asparagine + 45 L-serine + 8 L-cysteine + 8 L-histidine + 68 L-isoleucine + 17 L-proline + 33 L-threonine + 7 L-tryptophan + 16 L-tyrosine + 81 L-leucine + 25 L-lysine + 37 L-phenylalanine + 29 L-valine | cytoplasm | - | - | -
YMR013C_COPII_TransM_ERGL1B_sec_Sec12p_Sar1p_Sec23p_Sec24p_Bet1p_Bos1p_complex Pre budding complex forming for soluble proteins | H2O + GTP + YMR013C -> H+ + phosphate + GDP + YMR013C_COP_coated | endoplasmic reticulum | - | - | -
YMR013C Mature | YMR013C -> YMR013C_mature | Golgi | - | - | -
YMR015C ERAD misfold sec Kar2p complex | 13 H2O + 13 ATP + YMR015C -> 13 H+ + 13 phosphate + 13 ADP + YMR015C_misf | endoplasmic reticulum | - | - | -
YMR015C_ERAD2B | YMR015C_misf -> YMR015C_misf_G1 | endoplasmic reticulum | - | - | -
YMR015C_ER no real function3 | YMR015C_misf_G1 -> YMR015C_misf_G2 | endoplasmic reticulum | - | - | -
YMR015C_ER no real function4 | YMR015C_misf_G2 -> YMR015C_misf_G3 | endoplasmic reticulum | - | - | -
YMR015C_GPImisfoldII | YMR015C_misf_G3 -> YMR015C_misf_G4 | endoplasmic reticulum | - | - | -
YMR015C_Survaliancecplx formation of misfoled protein_Yos9p_Hrd3p_Hrd1p_Usa1p_Der1p | YMR015C_misf_G4 -> YMR015C_misf_G5 | endoplasmic reticulum | - | - | -
YMR015C_cycle_accumulation | YMR015C_misf -> YMR015C_misf2 | endoplasmic reticulum | - | - | -
YMR015C cycle accumulation sec acc kar2p complex | 130 H2O + 130 ATP + YMR015C_misf2 -> 130 H+ + 130 phosphate + 130 ADP + YMR015C_misfolding_acc | endoplasmic reticulum | - | - | -
YMR015C ERAD sec Dsk2p Rad23p Uba1p complex | YMR015C_misf_G6 -> YMR015C_misfolding | cytoplasm | - | - | -
YMR015C_degradation_misfolding_c | YMR015C_misfolding -> YMR015C_subunit | cytoplasm | - | - | -
r_YMR015C_subunit_degradation | 699 H2O + 699 ATP + YMR015C_subunit -> 699 H+ + 699 phosphate + 29 L-glutamate + 17 L-methionine + 43 L-alanine + 16 L-glutamine + 699 ADP + 31 L-aspartate + 18 L-glycine + 16 L-arginine + 21 L-asparagine + 32 L-serine + 12 L-cysteine + 13 L-histidine + 35 L-isoleucine + 29 L-proline + 29 L-threonine + 9 L-tryptophan + 21 L-tyrosine + 50 L-leucine + 47 L-lysine + 32 L-phenylalanine + 39 L-valine | cytoplasm | - | - | -
YMR015C_s_COPII_normal_ERGL1A_sec_Sec12p_Sar1p_Sec23p_Sec24p_Erv29p_Bet1p_Bos1p_complex Pre budding complex forming for soluble proteins | H2O + GTP + YMR015C -> H+ + phosphate + GDP + YMR015C_COP_coated | endoplasmic reticulum | - | - | -
YMR015C Mature | YMR015C -> YMR015C_mature | Golgi | - | - | -
YMR015C_mature_GLER3_final demand | YMR015C_mature -> YMR015C_folding | endoplasmic reticulum | - | - | -
YMR054W ERAD misfold sec Kar2p complex | 22 H2O + 22 ATP + YMR054W -> 22 H+ + 22 phosphate + 22 ADP + YMR054W_misf | endoplasmic reticulum | - | - | -
YMR054W_ERAD2B | YMR054W_misf -> YMR054W_misf_G1 | endoplasmic reticulum | - | - | -
YMR054W_ER no real function3 | YMR054W_misf_G1 -> YMR054W_misf_G2 | endoplasmic reticulum | - | - | -
YMR054W_ER no real function4 | YMR054W_misf_G2 -> YMR054W_misf_G3 | endoplasmic reticulum | - | - | -
YMR054W_GPImisfoldII | YMR054W_misf_G3 -> YMR054W_misf_G4 | endoplasmic reticulum | - | - | -
YMR054W sec Cue1p Ubc6p Ubc7p Hrd1p Hrd3p Der1p complex | YMR054W_misf_G4 -> YMR054W_misf_G5 | endoplasmic reticulum | - | - | -
YMR054W_ERADM2_sec_Cue1p_Ubc6p_Ubc7p_Doa10p_complex | YMR054W_misf_G4 -> YMR054W_misf_G5 | endoplasmic reticulum | - | - | -
YMR054W_cycle_accumulation | YMR054W_misf -> YMR054W_misf2 | endoplasmic reticulum | - | - | -
YMR054W cycle accumulation sec acc kar2p complex | 220 H2O + 220 ATP + YMR054W_misf2 -> 220 H+ + 220 phosphate + 220 ADP + YMR054W_misfolding_acc | endoplasmic reticulum | - | - | -
YMR054W ERAD sec Dsk2p Rad23p Uba1p complex | YMR054W_misf_G6 -> YMR054W_misfolding | cytoplasm | - | - | -
YMR054W_degradation_misfolding_c | YMR054W_misfolding -> YMR054W_subunit | cytoplasm | - | - | -
r_YMR054W_subunit_degradation | 1157 H2O + 1157 ATP + YMR054W_subunit -> 1157 H+ + 1157 phosphate + 60 L-glutamate + 36 L-methionine + 50 L-alanine + 37 L-glutamine + 1157 ADP + 51 L-aspartate + 56 L-glycine + 39 L-arginine + 41 L-asparagine + 60 L-serine + 7 L-cysteine + 21 L-histidine + 62 L-isoleucine + 26 L-proline + 48 L-threonine + 15 L-tryptophan + 30 L-tyrosine + 98 L-leucine + 42 L-lysine + 56 L-phenylalanine + 56 L-valine | cytoplasm | - | - | -
YMR054W_COPII_TransM_ERGL1B_sec_Sec12p_Sar1p_Sec23p_Sec24p_Bet1p_Bos1p_complex Pre budding complex forming for soluble proteins | H2O + GTP + YMR054W -> H+ + phosphate + GDP + YMR054W_COP_coated | endoplasmic reticulum | - | - | -
YMR054W Mature | YMR054W -> YMR054W_mature | Golgi | - | - | -
YMR056C folding into m | YMR056C_peptide -> YMR056C_folding | mitochondrion | - | - | -
YMR056C Misfolding | YMR056C_folding -> YMR056C_misfolding | mitochondrion | - | - | -
YMR056C Misfolding | YMR056C_misfolding -> YMR056C_subunit | mitochondrion | - | - | -
YMR058W_degradation_misfolding_c | YMR058W_misfolding -> YMR058W_subunit | cytoplasm | - | - | -
r_YMR058W_subunit_degradation | 799 H2O + 799 ATP + YMR058W_subunit -> 799 H+ + 799 phosphate + 35 L-glutamate + 20 L-methionine + 27 L-alanine + 26 L-glutamine + 799 ADP + 51 L-aspartate + 35 L-glycine + 15 L-arginine + 44 L-asparagine + 27 L-serine + 6 L-cysteine + 25 L-histidine + 36 L-isoleucine + 28 L-proline + 57 L-threonine + 9 L-tryptophan + 28 L-tyrosine + 46 L-leucine + 21 L-lysine + 34 L-phenylalanine + 46 L-valine | cytoplasm | - | - | -
YMR058W M8 GLNG Golgi N linked glycosylation I sec Och1p complex | 13 GDP-alpha-D-mannose + YMR058W_M8 -> 13 GDP + YMR058W_M8_GNG_G1 | Golgi | - | - | -
YMR058W M8 GLNG Golgi N linked glycosylation II sec MPOLI complex | 117 GDP-alpha-D-mannose + YMR058W_M8_GNG_G1 -> 117 GDP + YMR058W_M8_GNG_G2 | Golgi | - | - | -
YMR058W M8 GLNG Golgi N linked glycosylation III sec MPoLII complex | 390 GDP-alpha-D-mannose + YMR058W_M8_GNG_G2 -> 390 GDP + YMR058W_M8_GNG_G3 | Golgi | - | - | -
YMR058W M8 GLNG Golgi N linked glycosylation II sec Mnn1p Mnn2p Mnn5p complex | 13 GDP-alpha-D-mannose + YMR058W_M8_GNG_G3 -> 13 GDP + YMR058W_M8_GNG_G4 | Golgi | - | - | -
YMR058W_M8_GNG_G4 Mature | YMR058W_M8_GNG_G4 -> YMR058W_M8_GNG_G4_mature | Golgi | - | - | -
YMR062C folding into m | YMR062C_peptide -> YMR062C_folding | mitochondrion | - | - | -
YMR062C Misfolding | YMR062C_folding -> YMR062C_misfolding | mitochondrion | - | - | -
YMR062C Misfolding | YMR062C_misfolding -> YMR062C_subunit | mitochondrion | - | - | -
YMR083W folding into m | YMR083W_peptide -> YMR083W_folding | mitochondrion | - | - | -
YMR083W Misfolding | YMR083W_folding -> YMR083W_misfolding | mitochondrion | - | - | -
YMR083W Misfolding | YMR083W_misfolding -> YMR083W_subunit | mitochondrion | - | - | -
YMR087W_DSB_PDI_BIP_NEFS_complex Formation of folding complex with Kar2ATP and disulfide bond formation | 7.125 H2O + 7.125 ATP + YMR087W -> 7.125 H+ + 7.125 phosphate + 7.125 ADP + YMR087W_Kar2ATPcplx | endoplasmic reticulum | - | - | -
YMR087W DSB ERAD sec Dsk2p Rad23p Uba1p complex | YMR087W_DSB_misf_G6 -> YMR087W_misfolding | cytoplasm | - | - | -
YMR087W_degradation_misfolding_c | YMR087W_misfolding -> YMR087W_subunit | cytoplasm | - | - | -
r_YMR087W_subunit_degradation | 369 H2O + 369 ATP + YMR087W_subunit -> 369 H+ + 369 phosphate + 14 L-glutamate + 11 L-methionine + 14 L-alanine + 8 L-glutamine + 369 ADP + 13 L-aspartate + 23 L-glycine + 11 L-arginine + 14 L-asparagine + 16 L-serine + 8 L-cysteine + 12 L-histidine + 25 L-isoleucine + 17 L-proline + 11 L-threonine + 3 L-tryptophan + 14 L-tyrosine + 29 L-leucine + 16 L-lysine + 12 L-phenylalanine + 14 L-valine | cytoplasm | - | - | -
YMR087W_DSB Mature | YMR087W_DSB -> YMR087W_DSB_mature | Golgi | - | - | -
YMR088C_degradation_misfolding_c | YMR088C_misfolding -> YMR088C_subunit | cytoplasm | - | - | -
r_YMR088C_subunit_degradation | 730 H2O + 730 ATP + YMR088C_subunit -> 730 H+ + 730 phosphate + 21 L-glutamate + 11 L-methionine + 35 L-alanine + 16 L-glutamine + 730 ADP + 12 L-aspartate + 37 L-glycine + 19 L-arginine + 23 L-asparagine + 57 L-serine + 9 L-cysteine + 6 L-histidine + 49 L-isoleucine + 19 L-proline + 33 L-threonine + 8 L-tryptophan + 26 L-tyrosine + 78 L-leucine + 24 L-lysine + 41 L-phenylalanine + 39 L-valine | cytoplasm | - | - | -
YMR088C M8 GLNG Golgi N linked glycosylation I sec Och1p complex | 3 GDP-alpha-D-mannose + YMR088C_M8 -> 3 GDP + YMR088C_M8_GNG_G1 | Golgi | - | - | -
YMR088C M8 GLNG Golgi N linked glycosylation II sec MPOLI complex | 27 GDP-alpha-D-mannose + YMR088C_M8_GNG_G1 -> 27 GDP + YMR088C_M8_GNG_G2 | Golgi | - | - | -
YMR088C M8 GLNG Golgi N linked glycosylation III sec MPoLII complex | 90 GDP-alpha-D-mannose + YMR088C_M8_GNG_G2 -> 90 GDP + YMR088C_M8_GNG_G3 | Golgi | - | - | -
YMR088C M8 GLNG Golgi N linked glycosylation II sec Mnn1p Mnn2p Mnn5p complex | 3 GDP-alpha-D-mannose + YMR088C_M8_GNG_G3 -> 3 GDP + YMR088C_M8_GNG_G4 | Golgi | - | - | -
YMR088C_M8_GNG_G4 Mature | YMR088C_M8_GNG_G4 -> YMR088C_M8_GNG_G4_mature | Golgi | - | - | -
YMR099C folding into n | YMR099C_peptide -> YMR099C_folding | nucleus | - | - | -
YMR099C Misfolding | YMR099C_folding -> YMR099C_misfolding | nucleus | - | - | -
YMR099C Misfolding | YMR099C_misfolding -> YMR099C_subunit | nucleus | - | - | -
YMR101C folding into lp | YMR101C_peptide -> YMR101C_folding | lipid particle | - | - | -
YMR101C Misfolding | YMR101C_folding -> YMR101C_misfolding | lipid particle | - | - | -
YMR101C Misfolding | YMR101C_misfolding -> YMR101C_subunit | lipid particle | - | - | -
YMR108W folding into m | YMR108W_peptide -> YMR108W_folding | mitochondrion | - | - | -
YMR108W Misfolding | YMR108W_folding -> YMR108W_misfolding | mitochondrion | - | - | -
YMR108W Misfolding | YMR108W_misfolding -> YMR108W_subunit | mitochondrion | - | - | -
YMR110C folding into m | YMR110C_peptide -> YMR110C_folding | mitochondrion | - | - | -
YMR110C Misfolding | YMR110C_folding -> YMR110C_misfolding | mitochondrion | - | - | -
YMR110C Misfolding | YMR110C_misfolding -> YMR110C_subunit | mitochondrion | - | - | -
YMR145C folding into m | YMR145C_peptide -> YMR145C_folding | mitochondrion | - | - | -
YMR145C Misfolding | YMR145C_folding -> YMR145C_misfolding | mitochondrion | - | - | -
YMR145C Misfolding | YMR145C_misfolding -> YMR145C_subunit | mitochondrion | - | - | -
YMR162C ERAD misfold sec Kar2p complex | 41 H2O + 41 ATP + YMR162C -> 41 H+ + 41 phosphate + 41 ADP + YMR162C_misf | endoplasmic reticulum | - | - | -
YMR162C_ERAD2B | YMR162C_misf -> YMR162C_misf_G1 | endoplasmic reticulum | - | - | -
YMR162C_ER no real function3 | YMR162C_misf_G1 -> YMR162C_misf_G2 | endoplasmic reticulum | - | - | -
YMR162C_ER no real function4 | YMR162C_misf_G2 -> YMR162C_misf_G3 | endoplasmic reticulum | - | - | -
YMR162C_GPImisfoldII | YMR162C_misf_G3 -> YMR162C_misf_G4 | endoplasmic reticulum | - | - | -
YMR162C_Survaliancecplx formation of misfoled protein_Yos9p_Hrd3p_Hrd1p_Usa1p_Der1p | YMR162C_misf_G4 -> YMR162C_misf_G5 | endoplasmic reticulum | - | - | -
YMR162C_cycle_accumulation | YMR162C_misf -> YMR162C_misf2 | endoplasmic reticulum | - | - | -
YMR162C cycle accumulation sec acc kar2p complex | 410 H2O + 410 ATP + YMR162C_misf2 -> 410 H+ + 410 phosphate + 410 ADP + YMR162C_misfolding_acc | endoplasmic reticulum | - | - | -
YMR162C ERAD sec Dsk2p Rad23p Uba1p complex | YMR162C_misf_G6 -> YMR162C_misfolding | cytoplasm | - | - | -
YMR162C_degradation_misfolding_c | YMR162C_misfolding -> YMR162C_subunit | cytoplasm | - | - | -
r_YMR162C_subunit_degradation | 2152 H2O + 2152 ATP + YMR162C_subunit -> 2152 H+ + 2152 phosphate + 97 L-glutamate + 50 L-methionine + 85 L-alanine + 56 L-glutamine + 2152 ADP + 109 L-aspartate + 83 L-glycine + 83 L-arginine + 104 L-asparagine + 147 L-serine + 21 L-cysteine + 33 L-histidine + 121 L-isoleucine + 55 L-proline + 106 L-threonine + 21 L-tryptophan + 62 L-tyrosine + 152 L-leucine + 111 L-lysine + 70 L-phenylalanine + 91 L-valine | cytoplasm | - | - | -
YMR162C_COPII_TransM_ERGL1B_sec_Sec12p_Sar1p_Sec23p_Sec24p_Bet1p_Bos1p_complex Pre budding complex forming for soluble proteins | H2O + GTP + YMR162C -> H+ + phosphate + GDP + YMR162C_COP_coated | endoplasmic reticulum | - | - | -
YMR162C Mature | YMR162C -> YMR162C_mature | Golgi | - | - | -
YMR189W folding into m | YMR189W_peptide -> YMR189W_folding | mitochondrion | - | - | -
YMR189W Misfolding | YMR189W_folding -> YMR189W_misfolding | mitochondrion | - | - | -
YMR189W Misfolding | YMR189W_misfolding -> YMR189W_subunit | mitochondrion | - | - | -
YMR202W ERAD misfold sec Kar2p complex | 6 H2O + 6 ATP + YMR202W -> 6 H+ + 6 phosphate + 6 ADP + YMR202W_misf | endoplasmic reticulum | - | - | -
YMR202W_ERAD2B | YMR202W_misf -> YMR202W_misf_G1 | endoplasmic reticulum | - | - | -
YMR202W_ER no real function3 | YMR202W_misf_G1 -> YMR202W_misf_G2 | endoplasmic reticulum | - | - | -
YMR202W_ER no real function4 | YMR202W_misf_G2 -> YMR202W_misf_G3 | endoplasmic reticulum | - | - | -
YMR202W_GPImisfoldII | YMR202W_misf_G3 -> YMR202W_misf_G4 | endoplasmic reticulum | - | - | -
YMR202W sec Cue1p Ubc6p Ubc7p Hrd1p Hrd3p Der1p complex | YMR202W_misf_G4 -> YMR202W_misf_G5 | endoplasmic reticulum | - | - | -
YMR202W_ERADM2_sec_Cue1p_Ubc6p_Ubc7p_Doa10p_complex | YMR202W_misf_G4 -> YMR202W_misf_G5 | endoplasmic reticulum | - | - | -
YMR202W_cycle_accumulation | YMR202W_misf -> YMR202W_misf2 | endoplasmic reticulum | - | - | -
YMR202W cycle accumulation sec acc kar2p complex | 60 H2O + 60 ATP + YMR202W_misf2 -> 60 H+ + 60 phosphate + 60 ADP + YMR202W_misfolding_acc | endoplasmic reticulum | - | - | -
YMR202W ERAD sec Dsk2p Rad23p Uba1p complex | YMR202W_misf_G6 -> YMR202W_misfolding | cytoplasm | - | - | -
YMR202W_degradation_misfolding_c | YMR202W_misfolding -> YMR202W_subunit | cytoplasm | - | - | -
r_YMR202W_subunit_degradation | 261 H2O + 261 ATP + YMR202W_subunit -> 261 H+ + 261 phosphate + 11 L-glutamate + 8 L-methionine + 17 L-alanine + 6 L-glutamine + 261 ADP + 10 L-aspartate + 17 L-glycine + 4 L-arginine + 9 L-asparagine + 10 L-serine + 2 L-cysteine + 8 L-histidine + 9 L-isoleucine + 7 L-proline + 18 L-threonine + 3 L-tryptophan + 13 L-tyrosine + 22 L-leucine + 9 L-lysine + 10 L-phenylalanine + 9 L-valine | cytoplasm | - | - | -
YMR202W_COPII_TransM_ERGL1B_sec_Sec12p_Sar1p_Sec23p_Sec24p_Bet1p_Bos1p_complex Pre budding complex forming for soluble proteins | H2O + GTP + YMR202W -> H+ + phosphate + GDP + YMR202W_COP_coated | endoplasmic reticulum | - | - | -
YMR202W Mature | YMR202W -> YMR202W_mature | Golgi | - | - | -
YMR207C folding into m | YMR207C_peptide -> YMR207C_folding | mitochondrion | - | - | -
YMR207C Misfolding | YMR207C_folding -> YMR207C_misfolding | mitochondrion | - | - | -
YMR207C Misfolding | YMR207C_misfolding -> YMR207C_subunit | mitochondrion | - | - | -
YMR226C folding into n | YMR226C_peptide -> YMR226C_folding | nucleus | - | - | -
YMR226C Misfolding | YMR226C_folding -> YMR226C_misfolding | nucleus | - | - | -
YMR226C Misfolding | YMR226C_misfolding -> YMR226C_subunit | nucleus | - | - | -
YMR241W folding into m | YMR241W_peptide -> YMR241W_folding | mitochondrion | - | - | -
YMR241W Misfolding | YMR241W_folding -> YMR241W_misfolding | mitochondrion | - | - | -
YMR241W Misfolding | YMR241W_misfolding -> YMR241W_subunit | mitochondrion | - | - | -
YMR243C folding into m | YMR243C_peptide -> YMR243C_folding | mitochondrion | - | - | -
YMR243C Misfolding | YMR243C_folding -> YMR243C_misfolding | mitochondrion | - | - | -
YMR243C Misfolding | YMR243C_misfolding -> YMR243C_subunit | mitochondrion | - | - | -
YMR256C folding into m | YMR256C_peptide -> YMR256C_folding | mitochondrion | - | - | -
YMR256C Misfolding | YMR256C_folding -> YMR256C_misfolding | mitochondrion | - | - | -
YMR256C Misfolding | YMR256C_misfolding -> YMR256C_subunit | mitochondrion | - | - | -
YMR267W folding into m | YMR267W_peptide -> YMR267W_folding | mitochondrion | - | - | -
YMR267W Misfolding | YMR267W_folding -> YMR267W_misfolding | mitochondrion | - | - | -
YMR267W Misfolding | YMR267W_misfolding -> YMR267W_subunit | mitochondrion | - | - | -
YMR272C ERAD misfold sec Kar2p complex | 10 H2O + 10 ATP + YMR272C -> 10 H+ + 10 phosphate + 10 ADP + YMR272C_misf | endoplasmic reticulum | - | - | -
YMR272C_ERAD2B | YMR272C_misf -> YMR272C_misf_G1 | endoplasmic reticulum | - | - | -
YMR272C_ER no real function3 | YMR272C_misf_G1 -> YMR272C_misf_G2 | endoplasmic reticulum | - | - | -
YMR272C_ER no real function4 | YMR272C_misf_G2 -> YMR272C_misf_G3 | endoplasmic reticulum | - | - | -
YMR272C_GPImisfoldII | YMR272C_misf_G3 -> YMR272C_misf_G4 | endoplasmic reticulum | - | - | -
YMR272C sec Cue1p Ubc6p Ubc7p Hrd1p Hrd3p Der1p complex | YMR272C_misf_G4 -> YMR272C_misf_G5 | endoplasmic reticulum | - | - | -
YMR272C_ERADM2_sec_Cue1p_Ubc6p_Ubc7p_Doa10p_complex | YMR272C_misf_G4 -> YMR272C_misf_G5 | endoplasmic reticulum | - | - | -
YMR272C_cycle_accumulation | YMR272C_misf -> YMR272C_misf2 | endoplasmic reticulum | - | - | -
YMR272C cycle accumulation sec acc kar2p complex | 100 H2O + 100 ATP + YMR272C_misf2 -> 100 H+ + 100 phosphate + 100 ADP + YMR272C_misfolding_acc | endoplasmic reticulum | - | - | -
YMR272C ERAD sec Dsk2p Rad23p Uba1p complex | YMR272C_misf_G6 -> YMR272C_misfolding | cytoplasm | - | - | -
YMR272C_degradation_misfolding_c | YMR272C_misfolding -> YMR272C_subunit | cytoplasm | - | - | -
r_YMR272C_subunit_degradation | 499 H2O + 499 ATP + YMR272C_subunit -> 499 H+ + 499 phosphate + 23 L-glutamate + 10 L-methionine + 22 L-alanine + 7 L-glutamine + 499 ADP + 24 L-aspartate + 20 L-glycine + 10 L-arginine + 13 L-asparagine + 18 L-serine + 7 L-cysteine + 21 L-histidine + 12 L-isoleucine + 18 L-proline + 21 L-threonine + 9 L-tryptophan + 24 L-tyrosine + 46 L-leucine + 27 L-lysine + 29 L-phenylalanine + 24 L-valine | cytoplasm | - | - | -
YMR272C_COPII_TransM_ERGL1B_sec_Sec12p_Sar1p_Sec23p_Sec24p_Bet1p_Bos1p_complex Pre budding complex forming for soluble proteins | H2O + GTP + YMR272C -> H+ + phosphate + GDP + YMR272C_COP_coated | endoplasmic reticulum | - | - | -
YMR272C Mature | YMR272C -> YMR272C_mature | Golgi | - | - | -
YMR281W ERAD misfold sec Kar2p complex | 8 H2O + 8 ATP + YMR281W -> 8 H+ + 8 phosphate + 8 ADP + YMR281W_misf | endoplasmic reticulum | - | - | -
YMR281W_ERAD2B | YMR281W_misf -> YMR281W_misf_G1 | endoplasmic reticulum | - | - | -
YMR281W_ER no real function3 | YMR281W_misf_G1 -> YMR281W_misf_G2 | endoplasmic reticulum | - | - | -
YMR281W_ER no real function4 | YMR281W_misf_G2 -> YMR281W_misf_G3 | endoplasmic reticulum | - | - | -
YMR281W_GPImisfoldII | YMR281W_misf_G3 -> YMR281W_misf_G4 | endoplasmic reticulum | - | - | -
YMR281W sec Cue1p Ubc6p Ubc7p Hrd1p Hrd3p Der1p complex | YMR281W_misf_G4 -> YMR281W_misf_G5 | endoplasmic reticulum | - | - | -
YMR281W_ERADM2_sec_Cue1p_Ubc6p_Ubc7p_Doa10p_complex | YMR281W_misf_G4 -> YMR281W_misf_G5 | endoplasmic reticulum | - | - | -
YMR281W_cycle_accumulation | YMR281W_misf -> YMR281W_misf2 | endoplasmic reticulum | - | - | -
YMR281W cycle accumulation sec acc kar2p complex | 80 H2O + 80 ATP + YMR281W_misf2 -> 80 H+ + 80 phosphate + 80 ADP + YMR281W_misfolding_acc | endoplasmic reticulum | - | - | -
YMR281W ERAD sec Dsk2p Rad23p Uba1p complex | YMR281W_misf_G6 -> YMR281W_misfolding | cytoplasm | - | - | -
YMR281W_degradation_misfolding_c | YMR281W_misfolding -> YMR281W_subunit | cytoplasm | - | - | -
r_YMR281W_subunit_degradation | 367 H2O + 367 ATP + YMR281W_subunit -> 367 H+ + 367 phosphate + 13 L-glutamate + 6 L-methionine + 18 L-alanine + 11 L-glutamine + 367 ADP + 15 L-aspartate + 7 L-glycine + 11 L-arginine + 21 L-asparagine + 21 L-serine + 2 L-cysteine + 10 L-histidine + 27 L-isoleucine + 12 L-proline + 12 L-threonine + 5 L-tryptophan + 16 L-tyrosine + 25 L-leucine + 15 L-lysine + 16 L-phenylalanine + 21 L-valine | cytoplasm | - | - | -
YMR281W_COPII_TransM_ERGL1B_sec_Sec12p_Sar1p_Sec23p_Sec24p_Bet1p_Bos1p_complex Pre budding complex forming for soluble proteins | H2O + GTP + YMR281W -> H+ + phosphate + GDP + YMR281W_COP_coated | endoplasmic reticulum | - | - | -
YMR281W Mature | YMR281W -> YMR281W_mature | Golgi | - | - | -
YMR293C folding into m | YMR293C_peptide -> YMR293C_folding | mitochondrion | - | - | -
YMR293C Misfolding | YMR293C_folding -> YMR293C_misfolding | mitochondrion | - | - | -
YMR293C Misfolding | YMR293C_misfolding -> YMR293C_subunit | mitochondrion | - | - | -
YMR296C ERAD misfold sec Kar2p complex | 14 H2O + 14 ATP + YMR296C -> 14 H+ + 14 phosphate + 14 ADP + YMR296C_misf | endoplasmic reticulum | - | - | -